One subsystem of 1263762.3 (emmamglass/Bacterial_Pathogens_GENRE_Database), a genome-scale metabolic model of Mycoplasmoides pneumoniae 85084: 10 reactions and 8 genes.
The model file names no subsystems; reactions are grouped by the subsystem or pathway that their identifiers have in BiGG, VMH, KEGG or MetaCyc, so a group may be only a fragment of its pathway.
Gene identifiers with a prefix, such as smf:Smon_0517, appear to be sequence matches in KEGG and can belong to other species.

reaction | equation | compartment | EC | gene rule | PMID
ATP:N-ribosylnicotinamide 5'-phosphotransferase | N-Ribosylnicotinamide + ATP <-> ADP + H+ + Nicotinamide ribonucleotide | cytosol | 2.7.1.22 | smf:Smon_0517 | -
Atp:Nicotinamide-Nucleotide Adenylyltransferase, Nucleus | Nicotinamide ribonucleotide + ATP <-> NAD + PPi | cytosol | 2.7.7.1, 2.7.7.18 | smf:Smon_0517 or mpm:MPNA3360 | -
Nicotinamide-D-ribonucleotide amidohydrolase | H2O + Nicotinamide ribonucleotide <-> NH3 + Nicotinate ribonucleotide | cytosol | 3.5.1.42 | mpn:MPN254 | -
Atp:Nicotinamide-Nucleotide Adenylyltransferase, Nucleus | Nicotinate ribonucleotide + ATP -> Deamido-NAD + PPi | cytosol | 2.7.7.1, 2.7.7.18 | smf:Smon_0517 or mpm:MPNA3360 | -
Nad(+) Synthetase | ATP + NH3 + Deamido-NAD -> NAD + PPi + AMP + 2 H+ | cytosol | 6.3.1.5, 6.3.5.1 | mpn:MPN562 | -
Nicotinate Phosphoribosyltransferase | PPi + Nicotinate ribonucleotide <-> PRPP + Niacin | cytosol | 2.4.2.11 | aaxa:NCTC10138_01451 | -
Nicotinamide-D-Ribonucleotide:Diphosphate Phospho-Alpha-D-Ribosyltransferase | PRPP + Nicotinamide -> PPi + Nicotinamide ribonucleotide | cytosol | 2.4.2.12 | mpn:MPN047 | -
Nicotinate D-ribonucleoside:orthophosphate ribosyltransferase | Nicotinate D-ribonucleoside + Phosphate <-> Niacin + H+ + Ribose 1-phosphate | cytosol | 2.4.2.1 | mpn:MPN062 | -
N-Ribosylnicotinamide:orthophosphate ribosyltransferase | Phosphate + N-Ribosylnicotinamide <-> H+ + Nicotinamide + Ribose 1-phosphate | cytosol | 2.4.2.1 | mpn:MPN062 | -
Rxnbwi-19.X | ATP + NAD <-> NADP + ADP + H+ | cytosol | 2.7.1.23 | mpn:MPN267 | -

Subsystem: Nicotinate and nicotinamide metabolism